AGORA2 Salmonella enterica subsp enterica serovar Enteritidis str 77 1427: Butanoate metabolism
Organism: Salmonella enterica subsp enterica serovar Enteritidis str 77 1427
10 reactions and 10 genes.

reaction | equation | compartment | EC | gene rule | PMID
(S)-3-Hydroxybutanoyl-coa[c] 3-epimerase | (S)-3-hydroxybutanoyl-CoA(4-) <-> (R)-3-hydroxybutanoyl-CoA(4-) | cytosol | 5.1.2.3 | SEEE1427_RS04720 or SEEE1427_RS19780 | -
(R)-3-Hydroxybutanoate:NAD+ oxidoreductase | (R)-3-hydroxybutyrate + NAD+ <-> Acetoacetate + H+ + NADH | cytosol | 1.1.1.30 | SEEE1427_RS22050 | -
Acetyl-CoA:acetoacetyl-CoA transferase, reversible | Acetoacetyl-CoA + Acetate <-> Acetoacetate + Acetyl-CoA | cytosol | 2.8.3.8 | SEEE1427_RS16490 and SEEE1427_RS16490 | -
acetyl-CoA: 4-hydroxybutanoate CoA transferase | 4-Hydroxybutanoate + Acetyl-CoA <-> 4-Hydroxybutyryl-CoA + Acetate | cytosol | 2.8.3.- | SEEE1427_RS00475 | -
Acetyl-CoA:butyrate-CoA transferase, reversible | Acetate + Butanoyl-CoA <-> Acetyl-CoA + Butyrate | cytosol | 2.8.3.8 | SEEE1427_RS16490 and SEEE1427_RS16490 | -
glutaryl-CoA dehydrogenase | FAD + glutaryl-CoA(5-) + H+ -> crotonoyl-CoA(4-) + CO2 + FADH2 | cytosol | 1.3.8.6 | - | -
acyl-CoA dehydrogenase (butanoyl-CoA) | crotonoyl-CoA(4-) + H+ + NADH <-> Butanoyl-CoA + NAD+ | cytosol | 1.3.8.1 | SEEE1427_RS09225 | -
Hydroxymethylglutaryl-CoA lyase | Hydroxymethylglutaryl-CoA -> Acetoacetate + Acetyl-CoA | cytosol | 4.1.3.4 | SEEE1427_RS00485 | -
succinate-semialdehyde dehydrogenase (NAD), reversible | H2O + NAD+ + Succinic semialdehyde <-> 2 H+ + NADH + Succinate | cytosol | 1.2.1.16, 1.2.1.24 | SEEE1427_RS07320 or SEEE1427_RS15655 | -
succinate-semialdehyde dehydrogenase (NADP), reversible | H2O + NADP+ + Succinic semialdehyde <-> 2 H+ + NADPH + Succinate | cytosol | 1.2.1.16 | SEEE1427_RS21405 | -